One subsystem of Path2Models BMID000000141237, a genome-scale metabolic model of Streptococcus gordonii str. Challis substr. CH1: 24 reactions and 26 genes.
The model assigns no subsystems; reactions are grouped by the KEGG pathway of their KEGG reaction, so a group may be only a fragment of its pathway. Arrows are two-way because the pipeline did not curate directions.

reaction | equation | compartment | EC | gene rule | PMID
10-Formyltetrahydrofolate:L-methionyl-tRNA N-formyltransferase | (6S)-5,6,7,8-tetrahydrofolate + N-formylmethionyl-tRNA(fMet) <=> 10-formyltetrahydrofolate(2-) + Met-tRNA(Met) | intracellular | 2.1.2.9 | SGO_0597 | -
L-Methionine:tRNAMet ligase (AMP-forming) | H(+) + diphosphate(3-) + AMP + Met-tRNA(Met) <=> ATP + L-methionine zwitterion + tRNA(Met) | intracellular | 6.1.1.10 | SGO_1530 | -
L-Cysteine:tRNA(Cys) ligase (AMP-forming) | H(+) + ATP + L-cysteine zwitterion + tRNA(Cys) <=> diphosphate(3-) + AMP + L-cysteinyl-tRNA(Cys) | intracellular | 6.1.1.16 | SGO_0349 | -
L-Isoleucine:tRNA(Ile) ligase (AMP-forming) | H(+) + diphosphate(3-) + AMP + L-isoleucyl-tRNA(Ile) <=> L-isoleucine zwitterion + ATP + tRNA(Ile) | intracellular | 6.1.1.5 | SGO_0681 | -
L-Asparagine:tRNA(Asn) ligase (AMP-forming) | H(+) + diphosphate(3-) + AMP + Asn-tRNA(Asn) <=> L-asparagine zwitterion + ATP + tRNA(Asn) | intracellular | 6.1.1.22 | SGO_1293 | -
L-Histidine:tRNA(His) ligase (AMP-forming) | H(+) + diphosphate(3-) + AMP + L-histidyl-tRNA(His) <=> L-histidine zwitterion + ATP + tRNA(His) | intracellular | 6.1.1.21 | SGO_2062 | -
L-Phenylalanine:tRNA(Ala) ligase (AMP-forming) | H(+) + diphosphate(3-) + AMP + L-phenylalanyl-tRNA(Phe) <=> ATP + tRNA(Phe) + L-phenylalanine | intracellular | 6.1.1.20 | SGO_0859 or SGO_0861 | -
L-Arginine:tRNA(Arg) ligase (AMP-forming) | 2 H(+) + diphosphate(3-) + AMP + Arg-tRNA(Arg) <=> ATP + L-argininium(1+) + tRNA(Arg) | intracellular | 6.1.1.19 | SGO_2058 | -
glycine:tRNA(Gly) ligase (AMP-forming) | H(+) + diphosphate(3-) + AMP + glycyl-tRNA(Gly) <=> glycine + ATP + tRNA(Gly) | intracellular | 6.1.1.14 | SGO_0568 or SGO_0569 | -
L-Aspartate:tRNA(Asp) ligase (AMP-forming) | ATP + L-aspartate(1-) + tRNA(Asp) <=> diphosphate(3-) + AMP + L-aspartyl-tRNA(Asn) | intracellular | 6.1.1.12, 6.1.1.23 | SGO_0434 or SGO_2060 | -
Asp-tRNA(Asn):L-glutamine amido-ligase (ADP-forming) | H2O + ATP + L-glutamine zwitterion + L-aspartyl-tRNA(Asn) <=> 2 H(+) + ADP + L-glutamate + Asn-tRNA(Asn) + phosphate | intracellular | 6.3.5.6 | SGO_0435 or SGO_0436 or SGO_0437 | -
Glu-tRNA(Gln):L-glutamine amido-ligase(ADP-forming) | H2O + ATP + L-glutamine zwitterion + L-glutamyl-tRNA(Glu) <=> 2 H(+) + ADP + L-glutamate + Gln-tRNA(Gln) + phosphate | intracellular | 6.3.5.7 | SGO_0435 or SGO_0436 or SGO_0437 | -
L-Glutamate:tRNA(Gln) ligase (AMP-forming) | H(+) + ATP + tRNA(Gln) + L-glutamate <=> diphosphate(3-) + AMP + L-glutamyl-tRNA(Glu) | intracellular | 6.1.1.24 | SGO_0174 | -
L-glutamate:tRNA(Glu) ligase (AMP-forming) | ATP + L-glutamate + tRNA(Glu) <=> diphosphate(3-) + AMP + L-glutamyl-tRNA(Glu) | intracellular | 6.1.1.17, 6.1.1.24 | SGO_0174 | -
L-Serine:tRNA(Ser) ligase (AMP-forming) | H(+) + diphosphate(3-) + AMP + L-seryl-tRNA(Ser) <=> ATP + L-serine + tRNA(Ser) | intracellular | 6.1.1.11 | SGO_1683 | -
L-serine:tRNASec ligase (AMP-forming) | H(+) + ATP + L-serine + tRNA(Sec) <=> diphosphate(3-) + AMP + L-seryl-tRNA(Sec) | intracellular | 6.1.1.11 | SGO_1683 | -
L-Valine:tRNAVal ligase (AMP-forming) | H(+) + diphosphate(3-) + AMP + L-valyl-tRNA(Val) <=> L-valine zwitterion + ATP + tRNA(Val) | intracellular | 6.1.1.9 | SGO_0639 | -
L-Alanine:tRNA(Ala) ligase (AMP-forming) | H(+) + diphosphate(3-) + AMP + Ala-tRNA(Ala) <=> ATP + L-alanine zwitterion + tRNA(Ala) | intracellular | 6.1.1.7 | SGO_1570 | -
L-Lysine:tRNALys ligase (AMP-forming) | H(+) + ATP + L-lysinium(1+) + MNXM95609 <=> diphosphate(3-) + AMP + L-lysyl-tRNA(Lys) | intracellular | 6.1.1.6 | SGO_0753 | -
L-Leucine:tRNA(Leu) ligase (AMP-forming) | H(+) + diphosphate(3-) + AMP + Leu-tRNA(Leu) <=> L-leucine zwitterion + ATP + tRNA(Leu) | intracellular | 6.1.1.4 | SGO_1784 | -
L-Threonine:tRNA(Thr) ligase (AMP-forming) | H(+) + diphosphate(3-) + AMP + L-threonyl-tRNA(Thr) <=> L-threonine zwitterion + ATP + tRNA(Thr) | intracellular | 6.1.1.3 | SGO_0778 | -
L-Tryptophan -tRNA(Trp) ligase (AMP-forming) | H(+) + diphosphate(3-) + AMP + L-tryptophyl-tRNA(Trp) <=> ATP + tRNA(Trp) + L-tryptophan zwitterion | intracellular | 6.1.1.2 | SGO_0007 | -
L-Tyrosine:tRNA(Tyr) ligase (AMP-forming) | H(+) + diphosphate(3-) + AMP + L-tyrosyl-tRNA(Tyr) <=> ATP + L-tyrosine zwitterion + tRNA(Tyr) | intracellular | 6.1.1.1 | SGO_1929 | -
L-proline:tRNA(Pro) ligase (AMP-forming) | H(+) + diphosphate(3-) + AMP + L-prolyl-tRNA(Pro) <=> L-proline + ATP + tRNA(Pro) | intracellular | 6.1.1.15 | SGO_1851 | -

Subsystem: Aminoacyl-tRNA biosynthesis